De Novo Triacylglycerol Biosynthesis TG(16:0/20:1(11Z)/22:4(7Z,10Z,13Z,16Z)) (SMP0089359, PW090379)

Organism: Rattus norvegicus
Category: Metabolic
Propagated by homology from PW018742

Description:
A triglyceride (TG, triacylglycerol, TAG, or triacylglyceride) is an ester derived from glycerol and three fatty acids. Triglycerides are the main constituents of body fat in humans and other animals, as well as vegetable fat. They are also present in the blood to enable the bidirectional transference of adipose fat and blood glucose from the liver, and are a major component of human skin oils (Wikipedia). De novo biosynthesis of triglycerides is also known as the phosphatidic acid pathway, and it is mainly associated with the liver and adipose tissue. All membrane-localized enzymes are coloured dark green in the image. First, dihydroxyacetone phosphate (or glycerone phosphate) from glycolysis is used by the cytosolic enzyme glycerol-3-phosphate dehydrogenase [NAD(+)] to synthesize sn-glycerol 3-phosphate. Second, the mitochondrial outer membrane enzyme glycerol-3-phosphate acyltransferase esterifies an acyl-group to the sn-1 position of sn-glycerol 3-phosphate to form 1-acyl-sn-glycerol 3-phosphate (lysophosphatidic acid or LPA). The next three steps are localized to the endoplasmic reticulum membrane. The enzyme 1-acyl-sn-glycerol-3-phosphate acyltransferase converts LPA into phosphatidic acid (1,2-diacyl-sn-glycerol 3-phosphate) by esterifying an acyl-group to the sn-2 position of the glycerol backbone. Next, magnesium-dependent phosphatidate phosphatase catalyzes the conversion of phosphatidic acid into diacylglycerol. Last, the enzyme diacylglycerol O-acyltransferase synthesizes triacylglycerol from diacylglycerol and a fatty acyl-CoA.

Reactions and transport:
1. NADH + Dihydroxyacetone phosphate + Hydrogen Ion => NAD + Glycerol 3-phosphate; enzyme: Glycerol-3-phosphate dehydrogenase [NAD(+)], cytoplasmic (Gpd1l)
2. Palmityl-CoA + Glycerol 3-phosphate => Coenzyme A + LPA(16:0/0:0); enzyme: Glycerol-3-phosphate acyltransferase 2, mitochondrial (Gpat2)
3. Transport: LPA(16:0/0:0) [Mitochondrial Outer Membrane] => LPA(16:0/0:0) [Endoplasmic Reticulum Membrane]
4. Gondoyl-CoA + LPA(16:0/0:0) => Coenzyme A + PA(16:0/20:1(11Z)); enzyme: 1-acylglycerol-3-phosphate O-acyltransferase 1
5. Water + PA(16:0/20:1(11Z)) => DG(16:0/20:1(11Z)/0:0) + Phosphate; enzyme: Lipin 2
6. DG(16:0/20:1(11Z)/0:0) + Adrenoyl-CoA => Coenzyme A + TG(16:0/20:1(11Z)/22:4(7Z,10Z,13Z,16Z)); enzyme: Diacylglycerol O-acyltransferase (Dgat1)

Linked pathways:
Glycolysis via Dihydroxyacetone phosphate

Proteins:
Glycerol-3-phosphate dehydrogenase [NAD(+)] (Gpd1l, D3ZAP9); Glycerol-3-phosphate acyltransferase 2, mitochondrial (Gpat2, D3ZI76); 1-acylglycerol-3-phosphate O-acyltransferase 1; Lipin 2; Diacylglycerol O-acyltransferase 1 (Dgat1, Q9ERM3)

Metabolites:
Adrenoyl-CoA; Coenzyme A; DG(16:0/20:1(11Z)/0:0); Dihydroxyacetone phosphate; Glycerol 3-phosphate; Gondoyl-CoA; Hydrogen Ion; LPA(16:0/0:0); NAD; NADH; PA(16:0/20:1(11Z)); Palmityl-CoA; Phosphate; TG(16:0/20:1(11Z)/22:4(7Z,10Z,13Z,16Z)); Water